The Consensus Genome-Scale Metabolic Model of Yeast (hongzhonglu/digital_cell_course): Glutathione metabolism
Organism: Saccharomyces cerevisiae S288C
10 reactions and 17 genes.

- 2 glutathione + hydrogen peroxide => glutathione disulfide + 2 H2O in the cytoplasm. glutathione peridoxase (EC 1.11.1.15, 1.11.1.9), encoded by URE2 [YNL229C] or GPX2 [YBR244W] or GRX1 [YCL035C] or GRX2 [YDR513W] or HYR1 [YIR037W] or GPX1 [YKL026C]. KEGG R00274; MetaNetX MNXR100446. rxnDirection curated (PR #227)
- 2 glutathione + hydrogen peroxide => glutathione disulfide + 2 H2O in the mitochondrion. glutathione peroxidase, mitochondria, encoded by GRX5 [YPL059W]. PMID 12138088. KEGG R00274; MetaNetX MNXR100446. rxnDirection curated (PR #227)
- H+ + hydrogen peroxide + TRX1 => 2 H2O + TRX1 disulphide in the peroxisome. hydrogen peroxide reductase (thioredoxin) (EC 1.11.1.15), encoded by (TRX2 [YGR209C] and AHP1 [YLR109W]) or (TRX1 [YLR043C] and AHP1 [YLR109W]). PMID 14640681. MetaNetX MNXR104815. MetaNetX ID curated (PR #220) | model.S(608,437) curated (PR #222)
- H+ + hydrogen peroxide + TRX1 => 2 H2O + TRX1 disulphide in the nucleus. thioredoxin (EC 1.11.1.15), encoded by (TRX2 [YGR209C] and DOT5 [YIL010W]) or (DOT5 [YIL010W] and TRX1 [YLR043C]). PMID 12730197. MetaNetX MNXR104815. MetaNetX ID curated (PR #220) | model.S(607,795) curated (PR #222)
- NADPH + TRX1 disulphide => NADP(+) + TRX1 in the cytoplasm. thioredoxin reductase (NADPH) (EC 1.8.1.9), encoded by (TRR1 [YDR353W] and TRX2 [YGR209C]) or (TRR1 [YDR353W] and TRX1 [YLR043C]) or TRR1 [YDR353W]. KEGG R02016; MetaNetX MNXR104766. alternative MetaNetX ID MNXR137353 (PR #220) | model.S(601,796) curated (PR #222)
- glutathione => L-cysteinylglycine + 5-oxo-L-proline in the cytoplasm. Glutathione-specific gamma-glutamylcyclotransferase (Gamma-GCG) (EC 4.3.2.-), encoded by GCG1 [YER163C]. KEGG R11861. added after new annotation (PR #142)
- H2O + L-cysteinylglycine <=> L-cysteine + L-glycine in the cytoplasm. L-cysteinylglycine dipeptidase (EC 3.4.13.-), encoded by DUG1 [YFR044C]. KEGG R00899; MetaNetX MNXR95828. added after new annotation (PR #142)
- ATP + L-cysteine + L-glutamate => ADP + H+ + L-gamma-glutamyl-L-cysteine + phosphate in the cytoplasm. gamma-glutamylcysteine synthetase (EC 6.3.2.2), encoded by GSH1 [YJL101C]. KEGG R00894; MetaNetX MNXR100074.
- H2O + R-S-Cysteinylglycine <=> L-glycine + S-Substituted L-cysteine in the cytoplasm. Cys-Gly metallodipeptidase DUG1 (EC 3.4.13.-) (Deficient in utilization of glutathione protein 1) (GSH degradosomal complex subunit DUG1), encoded by DUG1 [YFR044C]. KEGG R04951; MetaNetX MNXR109244. added after new annotation (PR #142)
- S-adenosylmethioninamine + cadaverine => 5'-S-methyl-5'-thioadenosine + H+ + aminopropylcadaverine in the cytoplasm. S-adenosylmethioninamine:cadaverine 3-aminopropyltransferase (EC 2.5.1.16), encoded by SPE3 [YPR069C] or SPE4 [YLR146C]. KEGG R08359. New rxns from databases curation (PR #304)